A KEGG organism pathway
Organism: Methylobacterium sp. AMS5 (Prokaryotes > Bacteria > Alphaproteobacteria > Methylobacterium)
The steps and any description are KEGG's general ones. This genome's genes are matched to them by orthology.

[Reaction sequence 1]
1. Pyruvate => (S)-2-Acetolactate. (S)-2-Acetolactate + CO2 <=> 2 Pyruvate (R00226, EC 2.2.1.6). Catalysed by acetolactate synthase I/II/III large subunit: Y590_23545, Y590_24880; acetolactate synthase I/III small subunit: Y590_24890.
2. (S)-2-Acetolactate <=> 3-Hydroxy-3-methyl-2-oxobutanoic acid (R05071, EC 1.1.1.86). Catalysed by ketol-acid reductoisomerase: Y590_00875.
3. 3-Hydroxy-3-methyl-2-oxobutanoic acid => (R)-2,3-Dihydroxy-3-methylbutanoate. (R)-2,3-Dihydroxy-3-methylbutanoate + NADP+ <=> 3-Hydroxy-3-methyl-2-oxobutanoic acid + NADPH + H+ (R04440, EC 1.1.1.86). Catalysed by ketol-acid reductoisomerase: Y590_00875.
- Alternative to steps 2-3: (S)-2-Acetolactate => (R)-2,3-Dihydroxy-3-methylbutanoate. (R)-2,3-Dihydroxy-3-methylbutanoate + NADP+ <=> (S)-2-Acetolactate + NADPH + H+ (R04439, EC 1.1.1.86). Catalysed by ketol-acid reductoisomerase: Y590_00875.
4. (R)-2,3-Dihydroxy-3-methylbutanoate => 3-Methyl-2-oxobutanoic acid. (R)-2,3-Dihydroxy-3-methylbutanoate <=> 3-Methyl-2-oxobutanoic acid + H2O (R04441, EC 4.2.1.9). Catalysed by dihydroxy-acid dehydratase: Y590_09295, Y590_12855.
5. 3-Methyl-2-oxobutanoic acid <=> L-Valine. L-Valine + 2-Oxoglutarate <=> 3-Methyl-2-oxobutanoic acid + L-Glutamate (R01214, EC 2.6.1.42). Catalysed by branched-chain amino acid aminotransferase: Y590_12360, Y590_19420, Y590_23555.
6. New starting compound: 2-Oxobutanoate => (S)-2-Aceto-2-hydroxybutanoate. Pyruvate + 2-Oxobutanoate <=> (S)-2-Aceto-2-hydroxybutanoate + CO2 (R08648, EC 2.2.1.6). Catalysed by acetolactate synthase I/II/III large subunit: Y590_23545, Y590_24880; acetolactate synthase I/III small subunit: Y590_24890.
7. (S)-2-Aceto-2-hydroxybutanoate <=> (R)-3-Hydroxy-3-methyl-2-oxopentanoate (R05069, EC 1.1.1.86). Catalysed by ketol-acid reductoisomerase: Y590_00875.
8. (R)-3-Hydroxy-3-methyl-2-oxopentanoate => (R)-2,3-Dihydroxy-3-methylpentanoate. (R)-2,3-Dihydroxy-3-methylpentanoate + NADP+ <=> (R)-3-Hydroxy-3-methyl-2-oxopentanoate + NADPH + H+ (R05068, EC 1.1.1.86). Catalysed by ketol-acid reductoisomerase: Y590_00875.
9. (R)-2,3-Dihydroxy-3-methylpentanoate => (S)-3-Methyl-2-oxopentanoic acid. (R)-2,3-Dihydroxy-3-methylpentanoate <=> (S)-3-Methyl-2-oxopentanoic acid + H2O (R05070, EC 4.2.1.9). Catalysed by dihydroxy-acid dehydratase: Y590_09295, Y590_12855.
10. (S)-3-Methyl-2-oxopentanoic acid <=> L-Isoleucine. L-Isoleucine + 2-Oxoglutarate <=> (S)-3-Methyl-2-oxopentanoic acid + L-Glutamate (R02199, EC 2.6.1.42). Catalysed by branched-chain amino acid aminotransferase: Y590_12360, Y590_19420, Y590_23555.

[Reaction sequence 2]
1. Oxaloacetate + Acetyl-CoA => Citrate. Citrate + CoA <=> Acetyl-CoA + H2O + Oxaloacetate (R00351, EC 2.3.3.1). Catalysed by citrate synthase: gltA (Y590_23945).
2. Citrate => Isocitrate. Citrate <=> cis-Aconitate + H2O (R01325, EC 4.2.1.3). Catalysed by aconitate hydratase A / 2-methylisocitrate dehydratase: Y590_12630. Then: Isocitrate <=> cis-Aconitate + H2O (R01900, EC 4.2.1.3). Catalysed by aconitate hydratase A / 2-methylisocitrate dehydratase: Y590_12630. Alternatively: Citrate <=> Isocitrate (R01324, EC 4.2.1.3). Catalysed by aconitate hydratase A / 2-methylisocitrate dehydratase: Y590_12630.
3. Isocitrate => 2-Oxoglutarate. Isocitrate + NADP+ <=> Oxalosuccinate + NADPH + H+ (R01899, EC 1.1.1.42). Catalysed by isocitrate dehydrogenase: Y590_15310. Then: Oxalosuccinate <=> 2-Oxoglutarate + CO2 (R00268, EC 1.1.1.42). Catalysed by isocitrate dehydrogenase: Y590_15310. Alternatively: Isocitrate + NADP+ <=> 2-Oxoglutarate + CO2 + NADPH + H+ (R00267, EC 1.1.1.42). Catalysed by isocitrate dehydrogenase: Y590_15310.

[Reaction sequence 3]
1. L-Glutamate => N-Acetyl-L-glutamate. Acetyl-CoA + L-Glutamate <=> CoA + N-Acetyl-L-glutamate (R00259, EC 2.3.1.1). Catalysed by glutamate N-acetyltransferase / amino-acid N-acetyltransferase: Y590_01030.
2. N-Acetyl-L-glutamate => N-Acetyl-L-glutamate 5-phosphate. ATP + N-Acetyl-L-glutamate <=> ADP + N-Acetyl-L-glutamate 5-phosphate (R02649, EC 2.7.2.8). Catalysed by acetylglutamate kinase: Y590_11295.
3. N-Acetyl-L-glutamate 5-phosphate => N-Acetyl-L-glutamate 5-semialdehyde. N-Acetyl-L-glutamate 5-semialdehyde + Orthophosphate + NADP+ <=> N-Acetyl-L-glutamate 5-phosphate + NADPH + H+ (R03443, EC 1.2.1.38). Catalysed by N-acetyl-gamma-glutamyl-phosphate reductase: Y590_22825.
4. N-Acetyl-L-glutamate 5-semialdehyde => N-Acetylornithine. N-Acetylornithine + 2-Oxoglutarate <=> N-Acetyl-L-glutamate 5-semialdehyde + L-Glutamate (R02283, EC 2.6.1.11). Catalysed by acetylornithine/N-succinyldiaminopimelate aminotransferase: Y590_20305.
5. N-Acetylornithine => L-Ornithine. N-Acetylornithine + H2O <=> Acetate + L-Ornithine (R00669, EC 3.5.1.16). Catalysed by acetylornithine deacetylase: Y590_01330. Alternatively: N-Acetylornithine + L-Glutamate <=> L-Ornithine + N-Acetyl-L-glutamate (R02282, EC 2.3.1.35). Catalysed by glutamate N-acetyltransferase / amino-acid N-acetyltransferase: Y590_01030.

[Reaction sequence 4]
1. 3-Methyl-2-oxobutanoic acid + Acetyl-CoA => alpha-Isopropylmalate. alpha-Isopropylmalate + CoA <=> Acetyl-CoA + 3-Methyl-2-oxobutanoic acid + H2O (R01213, EC 2.3.3.13). Catalysed by 2-isopropylmalate synthase: Y590_12850.
2. alpha-Isopropylmalate => (2R,3S)-3-Isopropylmalate. alpha-Isopropylmalate <=> 2-Isopropylmaleate + H2O (R03968, EC 4.2.1.33). Catalysed by 3-isopropylmalate/(R)-2-methylmalate dehydratase large subunit: Y590_21945; 3-isopropylmalate/(R)-2-methylmalate dehydratase small subunit: Y590_00935. Then: (2R,3S)-3-Isopropylmalate <=> 2-Isopropylmaleate + H2O (R04001, EC 4.2.1.33). Catalysed by 3-isopropylmalate/(R)-2-methylmalate dehydratase large subunit: Y590_21945; 3-isopropylmalate/(R)-2-methylmalate dehydratase small subunit: Y590_00935.
3. (2R,3S)-3-Isopropylmalate => 4-Methyl-2-oxopentanoate. (2R,3S)-3-Isopropylmalate + NAD+ <=> (2S)-2-Isopropyl-3-oxosuccinate + NADH + H+ (R04426, EC 1.1.1.85). Catalysed by 3-isopropylmalate dehydrogenase: Y590_12035. Then: 4-Methyl-2-oxopentanoate + CO2 <=> (2S)-2-Isopropyl-3-oxosuccinate (R01652). Non-enzymatic.

[Reaction sequence 5 (genes listed for only part of it)]
1. Pyruvate => (R)-2-Methylmalate. Reaction R07399. No gene is listed for this step.
2. (R)-2-Methylmalate => 2-Methylmaleate. (R)-2-Methylmalate <=> 2-Methylmaleate + H2O (R03896, EC 4.2.1.35). Catalysed by 3-isopropylmalate/(R)-2-methylmalate dehydratase large subunit: Y590_21945; 3-isopropylmalate/(R)-2-methylmalate dehydratase small subunit: Y590_00935.
3. 2-Methylmaleate => D-erythro-3-Methylmalate. 2-Methylmaleate + H2O <=> D-erythro-3-Methylmalate (R03898, EC 4.2.1.35). Catalysed by 3-isopropylmalate/(R)-2-methylmalate dehydratase large subunit: Y590_21945; 3-isopropylmalate/(R)-2-methylmalate dehydratase small subunit: Y590_00935.
4. D-erythro-3-Methylmalate => 2-Oxobutanoate. 2-Oxobutanoate + CO2 + NADH + H+ <=> D-erythro-3-Methylmalate + NAD+ (R00994, EC 1.1.1.85). Catalysed by 3-isopropylmalate dehydrogenase: Y590_12035.

[Further reactions]
- L-Aspartate => 4-Phospho-L-aspartate. ATP + L-Aspartate <=> ADP + 4-Phospho-L-aspartate (R00480, EC 2.7.2.4). Catalysed by aspartate kinase: Y590_03800.
- 4-Phospho-L-aspartate => L-Aspartate 4-semialdehyde. L-Aspartate 4-semialdehyde + Orthophosphate + NADP+ <=> 4-Phospho-L-aspartate + NADPH + H+ (R02291, EC 1.2.1.11). Catalysed by aspartate-semialdehyde dehydrogenase: Y590_12985.
- Links 2-Oxoglutarate + L-Phenylalanine and L-Glutamate + Phenylpyruvate. L-Phenylalanine + 2-Oxoglutarate <=> Phenylpyruvate + L-Glutamate (R00694, EC 2.6.1.1). Catalysed by aspartate aminotransferase: Y590_09875.
- Links 2-Oxoglutarate + L-Tyrosine and L-Glutamate + 3-(4-Hydroxyphenyl)pyruvate. L-Tyrosine + 2-Oxoglutarate <=> 3-(4-Hydroxyphenyl)pyruvate + L-Glutamate (R00734, EC 2.6.1.1). Catalysed by aspartate aminotransferase: Y590_09875.
- 2-Oxoglutarate => Succinyl-CoA. 2-Oxoglutarate + CoA + NAD+ <=> Succinyl-CoA + CO2 + NADH + H+ (R08549, EC 1.2.1.105). Catalysed by 2-oxoglutarate dehydrogenase E1 component: sucA (Y590_07750); dihydrolipoyl dehydrogenase: Y590_07765, Y590_13460, Y590_20340; 2-oxoglutarate dehydrogenase E2 component (dihydrolipoamide succinyltransferase): Y590_07755.
- 2-Oxoadipate => Glutaryl-CoA. 2-Oxoadipate + CoA + NAD+ <=> Glutaryl-CoA + CO2 + NADH + H+ (R01933, EC 1.2.1.-). Catalysed by dihydrolipoyl dehydrogenase: Y590_07765, Y590_13460, Y590_20340; 2-oxoglutarate dehydrogenase E2 component (dihydrolipoamide succinyltransferase): Y590_07755.
- Pyruvate => Acetyl-CoA. Pyruvate + CoA + NAD+ <=> Acetyl-CoA + CO2 + NADH + H+ (R00209, EC 1.2.1.104). Catalysed by pyruvate dehydrogenase E1 component subunit alpha: Y590_13440; pyruvate dehydrogenase E1 component subunit beta: Y590_13445; dihydrolipoyl dehydrogenase: Y590_07765, Y590_13460, Y590_20340; pyruvate dehydrogenase E2 component (dihydrolipoyllysine-residue acetyltransferase): Y590_13455.
- 3-Methyl-2-oxobutanoic acid => 2-Methylpropanoyl-CoA. 3-Methyl-2-oxobutanoic acid + CoA + NAD+ <=> 2-Methylpropanoyl-CoA + CO2 + NADH + H+ (R01210, EC 1.2.1.25). Catalysed by dihydrolipoyl dehydrogenase: Y590_07765, Y590_13460, Y590_20340.
- 2-Oxobutanoate <=> (S)-2-Aminobutanoate. (S)-2-Aminobutanoate + 2-Oxoglutarate <=> 2-Oxobutanoate + L-Glutamate (R10991, EC 2.6.1.42). Catalysed by branched-chain amino acid aminotransferase: Y590_12360, Y590_19420, Y590_23555.
- (S)-3-Methyl-2-oxopentanoic acid => (S)-2-Methylbutanoyl-CoA. (S)-3-Methyl-2-oxopentanoic acid + CoA + NAD+ <=> (S)-2-Methylbutanoyl-CoA + CO2 + NADH + H+ (R03171, EC 1.2.1.25). Catalysed by dihydrolipoyl dehydrogenase: Y590_07765, Y590_13460, Y590_20340.
- Oxaloacetate <=> L-Aspartate. L-Aspartate + 2-Oxoglutarate <=> Oxaloacetate + L-Glutamate (R00355, EC 2.6.1.1). Catalysed by aspartate aminotransferase: Y590_09875.
- alpha-Isopropylmalate => (2R,3S)-3-Isopropylmalate. (2R,3S)-3-Isopropylmalate <=> alpha-Isopropylmalate (R10170, EC 4.2.1.33). Catalysed by 3-isopropylmalate/(R)-2-methylmalate dehydratase large subunit: Y590_21945; 3-isopropylmalate/(R)-2-methylmalate dehydratase small subunit: Y590_00935.
- (2R,3S)-3-Isopropylmalate => 4-Methyl-2-oxopentanoate. (2R,3S)-3-Isopropylmalate + NAD+ <=> 4-Methyl-2-oxopentanoate + CO2 + NADH + H+ (R10052, EC 1.1.1.85). Catalysed by 3-isopropylmalate dehydrogenase: Y590_12035.
- 4-Methyl-2-oxopentanoate <=> L-Leucine. L-Leucine + 2-Oxoglutarate <=> 4-Methyl-2-oxopentanoate + L-Glutamate (R01090, EC 2.6.1.42). Catalysed by branched-chain amino acid aminotransferase: Y590_12360, Y590_19420, Y590_23555.
- 4-Methyl-2-oxopentanoate => 3-Methylbutanoyl-CoA. 4-Methyl-2-oxopentanoate + CoA + NAD+ <=> 3-Methylbutanoyl-CoA + CO2 + NADH + H+ (R01651, EC 1.2.1.25). Catalysed by dihydrolipoyl dehydrogenase: Y590_07765, Y590_13460, Y590_20340.
- L-Alanine <=> Pyruvate. L-Alanine + Glyoxylate <=> Pyruvate + Glycine (R00369, EC 2.6.1.44). Catalysed by alanine-glyoxylate transaminase / serine-glyoxylate transaminase / serine-pyruvate transaminase: Y590_08580, Y590_20970.
- 2-(2'-Methylthio)ethylmalic acid <=> 3-(2'-Methylthio)ethylmalic acid (R08620, EC 4.2.1.170). Catalysed by 3-isopropylmalate/(R)-2-methylmalate dehydratase large subunit: Y590_21945.
- Links 2-Oxo-5-methylthiopentanoic acid and Homomethionine. 2-Oxo-5-methylthiopentanoic acid + L-Amino acid <=> Homomethionine + 2-Oxo acid (R08622, EC 2.6.1.-). Catalysed by branched-chain amino acid aminotransferase: Y590_12360, Y590_19420, Y590_23555.
- 2-(3'-Methylthio)propylmalic acid <=> 3-(3'-Methylthio)propylmalic acid (R08624, EC 4.2.1.170). Catalysed by 3-isopropylmalate/(R)-2-methylmalate dehydratase large subunit: Y590_21945.
- Links 2-Oxo-6-methylthiohexanoic acid and Dihomomethionine. 2-Oxo-6-methylthiohexanoic acid + L-Amino acid <=> Dihomomethionine + 2-Oxo acid (R08626, EC 2.6.1.-). Catalysed by branched-chain amino acid aminotransferase: Y590_12360, Y590_19420, Y590_23555.
- 2-(4'-Methylthio)butylmalic acid <=> 3-(4'-Methylthio)butylmalic acid (R08628, EC 4.2.1.170). Catalysed by 3-isopropylmalate/(R)-2-methylmalate dehydratase large subunit: Y590_21945.
- 2-(5'-Methylthio)pentylmalic acid <=> 3-(5'-Methylthio)pentylmalic acid (R08634, EC 4.2.1.170). Catalysed by 3-isopropylmalate/(R)-2-methylmalate dehydratase large subunit: Y590_21945.
- 2-(6'-Methylthio)hexylmalic acid <=> 3-(6'-Methylthio)hexylmalic acid (R08641, EC 4.2.1.170). Catalysed by 3-isopropylmalate/(R)-2-methylmalate dehydratase large subunit: Y590_21945.
- 2-(7'-Methylthio)heptylmalic acid <=> 3-(7'-Methylthio)heptylmalic acid (R08645, EC 4.2.1.170). Catalysed by 3-isopropylmalate/(R)-2-methylmalate dehydratase large subunit: Y590_21945.

Name of this pathway: 2-Oxocarboxylic acid metabolism - Methylobacterium sp. AMS5
KEGG pathway meta01210
Class: Pathway map

[Modules complete in this genome]
- Valine/isoleucine biosynthesis, pyruvate => valine / 2-oxobutanoate => isoleucine (M00019)
- Ornithine biosynthesis, glutamate => ornithine (M00028)
- Citrate cycle, first carbon oxidation, oxaloacetate => 2-oxoglutarate (M00010)
- Citrate cycle, second carbon oxidation, 2-oxoglutarate => oxaloacetate (M00011)
- Leucine biosynthesis, 2-oxoisovalerate => 2-oxoisocaproate (M00432)
- Pyruvate oxidation, pyruvate => acetyl-CoA (M00307)
